One subsystem of AGORA2 Acinetobacter baumannii WC A 92, a genome-scale metabolic model of Acinetobacter baumannii WC A 92, version 2.01: 25 reactions and 29 genes.

- trans-4-hydroxy-L-proline <-> cis-4-Hydroxy-D-proline in the cytosol. trans-4-Hydroxy-L-proline 2-epimerase (EC 5.1.1.8), encoded by ACINWCA92_RS08985.
- cis-4-Hydroxy-D-proline + O2 -> 1-Pyrroline-4-hydroxy-2-carboxylate + Hydrogen peroxide + H+ in the cytosol. cis-4-Hydroxy-D-proline:oxygen oxidoreductase (deaminating) (EC 1.4.3.3), encoded by ACINWCA92_RS08980.
- 1-Pyrroline-4-hydroxy-2-carboxylate + H2O + H+ <-> 2,5-Dioxopentanoate + Ammonium in the cytosol. 1-Pyrroline-4-hydroxy-2-carboxylate aminohydrolase (decyclizing) (EC 3.5.4.22), encoded by ACINWCA92_RS09000.
- 5-Deoxyadenosine + H2O -> 5-deoxyribose + Adenine in the cytosol. 5-deoxyadenosine nuclosidase, no gene assigned.
- N-acetyl-L-glutamate(2-) + ATP -> N-acetyl-L-gamma-glutamyl phosphate(3-) + ADP in the cytosol. acetylglutamate kinase (EC 2.7.2.8), encoded by 903931.3.53_19_1.peg.
- N(2)-acetyl-L-ornithine + 2-Oxoglutarate <-> 2-acetamido-5-oxopentanoate + L-glutamate in the cytosol. acetylornithine transaminase (EC 2.6.1.11), encoded by 903931.3.2097_7.peg.
- ATP + L-glutamate -> ADP + L-Glutamate 5-phosphate in the cytosol. glutamate 5-kinase (EC 2.7.2.11), encoded by 903931.3.1821.peg.
- L-Glutamate 5-phosphate + H+ + NADPH <-> L-Glutamate 5-semialdehyde + NADP+ + phosphate in the cytosol. Glutamate-5-semialdehyde dehydrogenase, reversible (EC 1.2.1.41), encoded by 903931.3.1675.peg.
- S-Adenosyl-L-methionine + H+ -> S-Adenosylmethioninamine + CO2 in the cytosol. Adenosylmethionine Decarboxylase (EC 4.1.1.50), no gene assigned.
- Allophanate + H2O + 3 H+ -> 2 CO2 + 2 Ammonium in the cytosol. allophanate hydrolase (EC 3.5.1.54), encoded by ACINWCA92_RS09060 and ACINWCA92_RS09060.
- L-arginine + H2O -> L-citrulline + Ammonium in the cytosol. Arginine deiminase (EC 3.5.3.6), no gene assigned.
- L-arginine + Succinyl-CoA -> CoA + H+ + N2-Succinyl-L-arginine in the cytosol. Arginine succinyltransferase (EC 2.3.1.109), encoded by ACINWCA92_RS10300.
- 2 H2O + 2 H+ + N2-Succinyl-L-arginine -> CO2 + 2 Ammonium + N2-Succinyl-L-ornithine in the cytosol. Succinylarginine dihydrolase (EC 2.6.1.69), encoded by ACINWCA92_RS10290.
- ATP + CO2 + Ammonium <-> ADP + Carbamoyl phosphate + 2 H+ in the cytosol. Carbamate kinase (EC 2.7.2.2), no gene assigned.
- 2-Oxoglutarate + erythro-4-hydroxy-L-glutamate(1-) -> 4-hydroxy-2-oxoglutarate(2-) + L-glutamate in the cytosol. L-Erythro-4-Hydroxyglutamate:2-Oxoglutarate Aminotransferase (EC 2.6.1.1), encoded by ACINWCA92_RS07830 or ACINWCA92_RS11500 or ACINWCA92_RS06315 or ACINWCA92_RS13660 or ACINWCA92_RS20620.
- 4-hydroxy-2-oxoglutarate(2-) <-> glyoxylate + Pyruvate in the cytosol. 2-dehydro-3-deoxy-phosphogluconate aldolase (EC 4.1.2.14), encoded by ACINWCA92_RS13010 and ACINWCA92_RS13010.
- 5-Methylthioadenosine + H2O -> 5-Methylthio-D-ribose + Adenine in the cytosol. methylthioadenosine nucleosidase (EC 3.2.2.16), encoded by ACINWCA92_RS17120 and ACINWCA92_RS17120.
- 2-Oxoglutarate + Ornithine -> L-Glutamate 5-semialdehyde + L-glutamate in the cytosol. ornithine transaminase (EC 2.6.1.13), no gene assigned.
- NADP+ + L-proline <-> 1-Pyrroline-5-carboxylate + 2 H+ + NADPH in the cytosol. L-ProlineNADP+ 5-oxidoreductase (EC 1.5.1.2), encoded by ACINWCA92_RS19165 or ACINWCA92_RS0104240.
- NAD+ + L-proline -> 1-Pyrroline-5-carboxylate + 2 H+ + NADH in the cytosol. L-ProlineNAD+ 5-Oxidoreductase (EC 1.5.1.2, 1.5.99.8), encoded by ACINWCA92_RS0104240 or ACINWCA92_RS19165.
- FAD + L-proline -> 1-Pyrroline-5-carboxylate + FADH2 + H+ in the cytosol. Proline Dehydrogenase (EC 1.5.-.-, 1.5.99.8), encoded by ACINWCA92_RS05685.
- trans-4-hydroxy-L-proline + FAD <-> L-1-Pyrroline-3-hydroxy-5-carboxylate + FADH2 + H+ in the cytosol. Proline dehydrogenase (trans-4-Hydroxy-L-proline) (EC 1.5.99.8), encoded by ACINWCA92_RS05685.
- H2O + NAD+ + N2-Succinyl-L-glutamate 5-semialdehyde -> 2 H+ + NADH + N2-Succinyl-L-glutamate in the cytosol. Succinylglutamic semialdehyde dehydrogenase (EC 1.2.1.71), encoded by ACINWCA92_RS10295.
- H2O + N2-Succinyl-L-glutamate -> L-glutamate + Succinate in the cytosol. Succinylglutamate desuccinylase (EC 3.5.1.96), encoded by ACINWCA92_RS10285.
- H2O + 2 H+ + Urea -> CO2 + 2 Ammonium in the cytosol. urease (EC 3.5.1.5), encoded by (ACINWCA92_RS21885 and ACINWCA92_RS21900 and ACINWCA92_RS21895) or (ACINWCA92_RS21870 and ACINWCA92_RS21875 and ACINWCA92_RS21880 and ACINWCA92_RS21905).

Genes: ACINWCA92_RS09000, ACINWCA92_RS08985, ACINWCA92_RS08980, 903931.3.53_19_1.peg, 903931.3.2097_7.peg, ACINWCA92_RS09060, ACINWCA92_RS10300, ACINWCA92_RS13010, ACINWCA92_RS07830, ACINWCA92_RS11500, ACINWCA92_RS06315, ACINWCA92_RS13660, ACINWCA92_RS20620, 903931.3.1675.peg, 903931.3.1821.peg, ACINWCA92_RS17120, ACINWCA92_RS19165, ACINWCA92_RS0104240, ACINWCA92_RS05685, ACINWCA92_RS10290, ACINWCA92_RS10285, ACINWCA92_RS10295, ACINWCA92_RS21885, ACINWCA92_RS21900, ACINWCA92_RS21895, ACINWCA92_RS21870, ACINWCA92_RS21875, ACINWCA92_RS21880, ACINWCA92_RS21905

Subsystem: Arginine and proline metabolism